PWY-8017-2 in Enterobacter hormaechei
Subsystem of Enterobacter-Hormaechei (paromita98/RECONSTRUCTION-OF-GENOME-SCALE-METABOLIC-MODEL), a genome-scale metabolic model of Enterobacter hormaechei. It holds 12 reactions and 3 genes.

reaction | equation | compartment | EC | gene rule | PMID
L-Tryptophan:2-oxoglutarate aminotransferase | 2-Oxoglutarate + L-Tryptophan ⇌ L-Glutamate + Indolepyruvate | cytosol | 2.6.1.1, 2.6.1.57, 2.6.1.27 | NZ_CP035385_1_1581564_1580377 or NZ_CP035385_1_326841_328031 | -
5-Hydroxy-L-tryptophan:2-oxoglutarate aminotransferase | 2-Oxoglutarate + 5-Hydroxy-L-tryptophan ⇌ L-Glutamate + 5-Hydroxyindolepyruvate | cytosol | 2.6.1.1, 2.6.1.57, 2.6.1.27 | NZ_CP035385_1_1581564_1580377 or NZ_CP035385_1_326841_328031 | -
Indolelactate:NAD+ oxidoreductase | NAD + Indolelactate ⇌ H+ + NADH + Indolepyruvate | cytosol | 1.1.1.110, 1.1.1.222 | NZ_CP035385_1_2204363_2203386 | -
Phenyllactate:NAD+ oxidoreductase | NAD + PLCT ⇌ H+ + NADH + Phenylpyruvate | cytosol | 1.1.1.110, 1.1.1.222 | NZ_CP035385_1_2204363_2203386 | -
Phenyllactate:NADP+ oxidoreductase | NADP + PLCT ⇌ H+ + NADPH + Phenylpyruvate | cytosol | 1.1.1.110, 1.1.1.222 | NZ_CP035385_1_2204363_2203386 | -
4-hydroxyphenyllactate:NAD+ oxidoreductase | NAD + HPL ⇌ H+ + NADH + p-hydroxyphenylpyruvate | cytosol | 1.1.1.110, 1.1.1.222 | NZ_CP035385_1_2204363_2203386 | -
(R)-3-(4-hydroxyphenyl)lactate:NAD+ 2-oxidoreductase | NAD + (R)-3-(4-Hydroxyphenyl)lactate ⇌ H+ + NADH + p-hydroxyphenylpyruvate | cytosol | 1.1.1.110, 1.1.1.222 | NZ_CP035385_1_2204363_2203386 | -
4-Hydroxyphenyllactate:NADP+ oxidoreductase | NADP + HPL ⇌ H+ + NADPH + p-hydroxyphenylpyruvate | cytosol | 1.1.1.110, 1.1.1.222 | NZ_CP035385_1_2204363_2203386 | -
(R)-3-(4-hydroxyphenyl)lactate:NADP+ 2-oxidoreductase | NADP + (R)-3-(4-Hydroxyphenyl)lactate ⇌ H+ + NADPH + p-hydroxyphenylpyruvate | cytosol | 1.1.1.110, 1.1.1.222 | NZ_CP035385_1_2204363_2203386 | -
(E)-cinnamoyl-CoA:(R)-phenyllactate CoA-transferase | H+ + PLCT + Cinnamoyl-CoA → (E)-Cinnamate + (R)-Phenyllactyl-CoA | cytosol | 2.8.3.17 | - | -
3-(aryl)acryloyl-CoA:(R)-3-(aryl)lactate CoA-transferase | Indolelactate + (E)-3-(indol-3-yl)acryloyl-CoA ⇌ (R)-3-(indol-3-yl)lactoyl-CoA + (2E)-3-(1H-indol-3-yl)prop-2-enoate | cytosol | 2.8.3.17 | - | -
3-(aryl)acryloyl-CoA:(R)-3-(aryl)lactate CoA-transferase | (R)-3-(4-Hydroxyphenyl)lactate + 4-Coumaroyl-CoA ⇌ 4-Coumarate + (2R)-2-hydroxy-3-(4-hydroxyphenyl)propanoyl-CoA | cytosol | 2.8.3.17 | - | -